Pentose and glucuronate interconversions in Saccharomyces cerevisiae S288C
Subsystem of The Consensus Genome-Scale Metabolic Model of Yeast (hongzhonglu/digital_cell_course), a genome-scale metabolic model of Saccharomyces cerevisiae S288C. It holds 6 reactions and 2 genes.

1. arabinose reductase, EC 1.1.1.-, 1.1.1.21
   H+ + L-arabinose + NADPH => L-arabinitol + NADP(+)  (cytoplasm)
   Genes: GRE3

2. L-arabinitol:NAD+ 4-oxidoreductase (L-xylulose-forming), EC 1.1.1.12
   L-arabinitol + NAD => H+ + NADH + L-xylulose  (cytoplasm)
   Note: added after the Biolog update (PR #149); rhea:16381;D-arabinose_C Source | MetaNetX ID curated (PR #220)

3. Xylitol:NADP+ 4-oxidoreductase (L-xylulose-forming), EC 1.1.1.10
   H+ + NADPH + L-xylulose <=> NADP(+) + xylitol  (cytoplasm)
   Note: added after the Biolog update (PR #149); rhea:17025;D-arabinose_C Source

4. xylose reductase, EC 1.1.1.-, 1.1.1.21
   D-xylose + H+ + NADPH => NADP(+) + xylitol  (cytoplasm)
   Genes: GRE3

5. D-arabinitol:NAT 4-oxidoreductase, EC 1.1.1.11
   NAD + D-arabinitol => D-xylulose + H+ + NADH  (cytoplasm)
   Note: added after the Biolog update (PR #149); rhea:17921;D-arabinose_C Source

6. xylulokinase, EC 2.7.1.17
   ATP + D-xylulose => ADP + D-xylulose 5-phosphate + H+  (cytoplasm)
   Genes: XKS1